One subsystem of m9-EX_fru_e:1.32Context_Model (extrevaro/e-merlin), a genome-scale metabolic model of Pseudomonas putida KT2440: 3 reactions and 2 genes.
The model file names no subsystems; reactions are grouped by the subsystem or pathway that their identifiers have in BiGG, VMH, KEGG or MetaCyc, so a group may be only a fragment of its pathway.

- H2O + Diphosphate => 2 Phosphate in the cytosol. Inorganic diphosphatase, encoded by PP_0538.
- 47 GDP C10H12N5O11P2 + Polyphosphate 50 => 47 GTP C10H12N5O14P3 + Inorganic triphosphate in the cytosol. Polyphosphate utilization  GDP dependent, encoded by PP_5217.
- 47 ATP C10H12N5O13P3 + Inorganic triphosphate <=> 47 ADP C10H12N5O10P2 + Polyphosphate 50 in the cytosol. Polyphosphate kinase  PolyP synthesis, encoded by PP_5217.

Genes: PP_5217, PP_0538

Subsystem: Inorganic polyphosphates metabolism